Pathway: Metabolic pathways - Serratia symbiotica (part 3 of 3)
KEGG pathway ssz01100
Organism: Serratia symbiotica (Prokaryotes > Bacteria > Enterobacteria > Serratia)
Genes are placed on KEGG's reference pathway by orthology. The organism may not use every step.

## Further reactions
- Coproporphyrin III <=> Fe-coproporphyrin III. Fe-coproporphyrin III + 2 H+ <=> Coproporphyrin III + Fe2+ (R11329, EC 4.99.1.9). Catalysed by protoporphyrin/coproporphyrin ferrochelatase: hemH.
- Nicotinate D-ribonucleotide <=> Deamino-NAD+. ATP + Nicotinate D-ribonucleotide <=> Diphosphate + Deamino-NAD+ (R03005, EC 2.7.7.1, 2.7.7.18). Catalysed by nicotinate-nucleotide adenylyltransferase: nadD (SCc_257); HTH-type transcriptional regulator, transcriptional repressor of NAD biosynthesis genes: nadR (SCc_287).
- Deamino-NAD+ <=> NAD+. ATP + Deamino-NAD+ + L-Glutamine + H2O <=> AMP + Diphosphate + NAD+ + L-Glutamate (R00257, EC 6.3.5.1). Catalysed by NAD+ synthase (glutamine-hydrolysing): nadE (SCc_569).
- Enzyme N6-(dihydrolipoyl)lysine <=> Enzyme N6-(lipoyl)lysine. Enzyme N6-(dihydrolipoyl)lysine + NAD+ <=> Enzyme N6-(lipoyl)lysine + NADH + H+ (R07618, EC 1.8.1.4). Catalysed by dihydrolipoyl dehydrogenase: lpdA.
- Anthraniloyl-CoA <=> 2-Methylquinolin-4-ol. Anthraniloyl-CoA + 2 Malonyl-CoA <=> 2-Methylquinolin-4-ol + 3 CO2 + 3 CoA (R12049, EC 2.3.1.-). Catalysed by acyl carrier protein: acpP (SCc_436).
- Indoleglycerol phosphate <=> Indole. Indoleglycerol phosphate <=> Indole + D-Glyceraldehyde 3-phosphate (R02340, EC 4.2.1.20). Catalysed by tryptophan synthase alpha chain: trpA; tryptophan synthase beta chain: trpB.
- Shikimate <=> Shikimate 3-phosphate. ATP + Shikimate <=> ADP + Shikimate 3-phosphate (R02412, EC 2.7.1.71). Catalysed by shikimate kinase: aroK (SCc_638).
- Shikimate 3-phosphate <=> 5-O-(1-Carboxyvinyl)-3-phosphoshikimate. Phosphoenolpyruvate + Shikimate 3-phosphate <=> Orthophosphate + 5-O-(1-Carboxyvinyl)-3-phosphoshikimate (R03460, EC 2.5.1.19). Catalysed by 3-phosphoshikimate 1-carboxyvinyltransferase: aroA (SCc_515).
- 5-O-(1-Carboxyvinyl)-3-phosphoshikimate <=> Chorismate. 5-O-(1-Carboxyvinyl)-3-phosphoshikimate <=> Chorismate + Orthophosphate (R01714, EC 4.2.3.5). Catalysed by chorismate synthase: aroC (SCc_617).
- Inosine <=> Hypoxanthine. Inosine + Orthophosphate <=> Hypoxanthine + alpha-D-Ribose 1-phosphate (R01863, EC 2.4.2.1). Catalysed by purine-nucleoside phosphorylase: deoD.
- 7,8-Dihydroneopterin 3'-triphosphate <=> 6-Pyruvoyltetrahydropterin. 7,8-Dihydroneopterin 3'-triphosphate <=> 6-Pyruvoyltetrahydropterin + Triphosphate (R04286, EC 4.2.3.12). Catalysed by 6-pyruvoyltetrahydropterin/6-carboxytetrahydropterin synthase: ygcM.
- Reduced FMN <=> FMN. Reduced FMN + NAD+ <=> FMN + NADH + H+ (R05705, EC 1.5.1.41). Catalysed by NAD(P)H-flavin reductase: fre (SCc_011).
- 8-Amino-7-(carboxyamino)nonanoate <=> Dethiobiotin. 8-Amino-7-(carboxyamino)nonanoate + ATP <=> Dethiobiotin + ADP + Orthophosphate (R12934, EC 6.3.3.3). Catalysed by dethiobiotin synthetase: bioD.
- 1D-myo-Inositol 3-phosphate <=> myo-Inositol. 1D-myo-Inositol 3-phosphate + H2O <=> myo-Inositol + Orthophosphate (R01187, EC 3.1.3.25). Catalysed by myo-inositol-1(or 4)-monophosphatase: suhB (SCc_567).
- Dihydrolipoylprotein <=> Lipoylprotein. Dihydrolipoylprotein + NAD+ <=> Lipoylprotein + NADH + H+ (R03815, EC 1.8.1.4). Catalysed by dihydrolipoyl dehydrogenase: lpdA.
- sn-Glycerol 3-phosphate <=> 1-Acyl-sn-glycerol 3-phosphate. sn-Glycerol 3-phosphate + Acyl-CoA <=> 1-Acyl-sn-glycerol 3-phosphate + CoA (R00851, EC 2.3.1.15). Catalysed by glycerol-3-phosphate O-acyltransferase: plsB (SCc_015).
- 1-Acyl-sn-glycerol 3-phosphate <=> Phosphatidate. Phosphatidate + CoA <=> 1-Acyl-sn-glycerol 3-phosphate + Acyl-CoA (R02241, EC 2.3.1.51). Catalysed by 1-acyl-sn-glycerol-3-phosphate acyltransferase: plsC (SCc_587).
- 3-Phosphonooxypyruvate <=> O-Phospho-L-serine. O-Phospho-L-serine + 2-Oxoglutarate <=> 3-Phosphonooxypyruvate + L-Glutamate (R04173, EC 2.6.1.52). Catalysed by phosphoserine aminotransferase: serC.
- D-Glucose 1-phosphate <=> D-Glucose 6-phosphate (R08639, EC 5.4.2.2). Catalysed by phosphoglucomutase: pgm.
- D-Ribose 5-phosphate <=> 5-Phospho-alpha-D-ribose 1-diphosphate. ATP + D-Ribose 5-phosphate <=> AMP + 5-Phospho-alpha-D-ribose 1-diphosphate (R01049, EC 2.7.6.1). Catalysed by ribose-phosphate pyrophosphokinase: prsA (SCc_419).
- 2-Oxoadipate <=> Glutaryl-CoA. 2-Oxoadipate + CoA + NAD+ <=> Glutaryl-CoA + CO2 + NADH + H+ (R01933, EC 1.2.1.-). Catalysed by dihydrolipoyl dehydrogenase: lpdA.
- Malonyl-[acyl-carrier protein] + Hexadecanoyl-[acp] <=> 3-Oxostearoyl-[acp]. Hexadecanoyl-[acp] + Malonyl-[acyl-carrier protein] <=> 3-Oxostearoyl-[acp] + Acyl-carrier protein + CO2 (R07762, EC 2.3.1.179, 2.3.1.41). Catalysed by 3-oxoacyl-[acyl-carrier-protein] synthase I: fabB; 3-oxoacyl-[acyl-carrier-protein] synthase II: fabF.
- 3-Oxostearoyl-[acp] <=> (3R)-3-Hydroxyoctadecanoyl-[acyl-carrier protein]. 3-Oxostearoyl-[acp] + NADPH + H+ <=> (3R)-3-Hydroxyoctadecanoyl-[acyl-carrier protein] + NADP+ (R07763, EC 1.1.1.100). Catalysed by 3-oxoacyl-[acyl-carrier protein] reductase: fabG.
- (3R)-3-Hydroxyoctadecanoyl-[acyl-carrier protein] <=> (2E)-Octadecenoyl-[acp]. (3R)-3-Hydroxyoctadecanoyl-[acyl-carrier protein] <=> (2E)-Octadecenoyl-[acp] + H2O (R07764, EC 2.3.1.-, 4.2.1.-). Catalysed by 3-hydroxyacyl-[acyl-carrier-protein] dehydratase: fabZ.
- CoA <=> Acyl-carrier protein. CoA + Apo-[acyl-carrier protein] <=> Adenosine 3',5'-bisphosphate + Acyl-carrier protein (R01625, EC 2.7.8.7). Catalysed by holo-[acyl-carrier protein] synthase: acpS (SCc_250).
- Crotonoyl-CoA <=> Butanoyl-CoA. Butanoyl-CoA + NAD+ <=> Crotonoyl-CoA + NADH + H+ (R01171, EC 1.3.1.44). Catalysed by enoyl-[acyl-carrier protein] reductase / trans-2-enoyl-CoA reductase (NAD+): fadH.
- Propanoyl-CoA <=> Propanoyl phosphate. Propanoyl-CoA + Orthophosphate <=> Propanoyl phosphate + CoA (R00921, EC 2.3.1.8). Catalysed by phosphate acetyltransferase: pta.
- L-Glutamate <=> L-Glutamine. L-Glutamine + H2O <=> L-Glutamate + Ammonia (R00256, EC 6.3.5.5). Catalysed by carbamoyl-phosphate synthase large subunit: carB; carbamoyl-phosphate synthase small subunit: carA.
- L-Glutamate <=> D-Glutamate (R00260, EC 5.1.1.3). Catalysed by glutamate racemase: murI (SCc_768).
- Pyridoxine <=> Pyridoxine phosphate. ATP + Pyridoxine <=> ADP + Pyridoxine phosphate (R01909, EC 2.7.1.35). Catalysed by pyridoxine kinase: pdxY (SCc_340).
- Pyruvate <=> Acetyl-CoA. Pyruvate + CoA + NAD+ <=> Acetyl-CoA + CO2 + NADH + H+ (R00209, EC 1.2.1.104). Catalysed by pyruvate dehydrogenase E1 component: aceE (SCc_574); dihydrolipoyl dehydrogenase: lpdA; pyruvate dehydrogenase E2 component (dihydrolipoyllysine-residue acetyltransferase): aceF (SCc_573).
- D-Alanine <=> D-Alanyl-D-alanine. ATP + 2 D-Alanine <=> ADP + Orthophosphate + D-Alanyl-D-alanine (R01150, EC 6.3.2.4). Catalysed by D-alanine-D-alanine ligase: ddlB (SCc_139).
- L-Cysteine + [Enzyme]-cysteine <=> [Enzyme]-S-sulfanylcysteine. [Enzyme]-cysteine + L-Cysteine <=> [Enzyme]-S-sulfanylcysteine + L-Alanine (R07460, EC 2.8.1.7). Catalysed by cysteine desulfurase: iscS (SCc_565).
- Phosphoenolpyruvate <=> Pyruvate. Nucleoside triphosphate + Pyruvate <=> NDP + Phosphoenolpyruvate (R02320, EC 2.7.1.40). Catalysed by pyruvate kinase: pykA.
- 2-Oxoglutarate <=> Succinyl-CoA. 2-Oxoglutarate + CoA + NAD+ <=> Succinyl-CoA + CO2 + NADH + H+ (R08549, EC 1.2.1.105). Catalysed by dihydrolipoyl dehydrogenase: lpdA.
- Itaconate <=> Itaconyl-CoA. ATP + Itaconate + CoA <=> ADP + Orthophosphate + Itaconyl-CoA (R02404, EC 6.2.1.5). Catalysed by succinyl-CoA synthetase alpha subunit: sucD; succinyl-CoA synthetase beta subunit: sucC.
- Guanosine 3'-diphosphate 5'-triphosphate <=> Guanosine 3',5'-bis(diphosphate). Guanosine 3'-diphosphate 5'-triphosphate + H2O <=> Guanosine 3',5'-bis(diphosphate) + Orthophosphate (R03409, EC 3.6.1.11, 3.6.1.40). Catalysed by exopolyphosphatase / guanosine-5'-triphosphate,3'-diphosphate pyrophosphatase: ppx (SCc_299).
- GDP <=> GTP. GTP + Pyruvate <=> GDP + Phosphoenolpyruvate (R00430, EC 2.7.1.40). Catalysed by pyruvate kinase: pykA.
- Guanine <=> GMP. GMP + Diphosphate <=> Guanine + 5-Phospho-alpha-D-ribose 1-diphosphate (R01229, EC 2.4.2.8). Catalysed by hypoxanthine phosphoribosyltransferase: hpt (SCc_272).
- Xanthine <=> Xanthosine 5'-phosphate. Xanthosine 5'-phosphate + Diphosphate <=> Xanthine + 5-Phospho-alpha-D-ribose 1-diphosphate (R02142, EC 2.4.2.8). Catalysed by hypoxanthine phosphoribosyltransferase: hpt.
- Xanthosine <=> Xanthine. Xanthosine + Orthophosphate <=> Xanthine + alpha-D-Ribose 1-phosphate (R02297, EC 2.4.2.1). Catalysed by purine-nucleoside phosphorylase: deoD.
- Deoxyguanosine <=> Guanine. Deoxyguanosine + Orthophosphate <=> Guanine + 2-Deoxy-D-ribose 1-phosphate (R01969, EC 2.4.2.1). Catalysed by purine-nucleoside phosphorylase: deoD.
- Dihydrofolate <=> Folate. Dihydrofolate + NAD+ <=> Folate + NADH + H+ (R02235, EC 1.5.1.3). Catalysed by dihydrofolate reductase: folA.
- Folate <=> Tetrahydrofolate. Tetrahydrofolate + 2 NAD+ <=> Folate + 2 NADH + 2 H+ (R00937, EC 1.5.1.3). Catalysed by dihydrofolate reductase: folA.
- Tetrahydrofolate <=> 10-Formyltetrahydrofolate. L-Methionyl-tRNA + 10-Formyltetrahydrofolate <=> Tetrahydrofolate + N-Formylmethionyl-tRNA (R03940, EC 2.1.2.9). Catalysed by methionyl-tRNA formyltransferase: fmt (SCc_071).
- Tetrahydrofolate <=> 5,10-Methenyltetrahydrofolate. 5'-Phosphoribosylglycinamide + 5,10-Methenyltetrahydrofolate + H2O <=> 5'-Phosphoribosyl-N-formylglycinamide + Tetrahydrofolate (R04326, EC 2.1.2.2). Catalysed by phosphoribosylglycinamide formyltransferase 1: purN.
- Folate <=> Tetrahydrofolate. Tetrahydrofolate + 2 NADP+ <=> Folate + 2 NADPH + 2 H+ (R00940, EC 1.5.1.3). Catalysed by dihydrofolate reductase: folA.
- Dihydrofolate <=> Folate. Dihydrofolate + NADP+ <=> Folate + NADPH + H+ (R02236, EC 1.5.1.3). Catalysed by dihydrofolate reductase: folA.
- P1,P4-Bis(5'-adenosyl)tetraphosphate <=> ADP. P1,P4-Bis(5'-adenosyl)tetraphosphate + H2O <=> 2 ADP (R00125, EC 3.6.1.41). Catalysed by bis(5'-nucleosyl)-tetraphosphatase (symmetrical): apaH (SCc_119).
- Adenosine <=> Adenine. Adenosine + Orthophosphate <=> Adenine + alpha-D-Ribose 1-phosphate (R01561, EC 2.4.2.1). Catalysed by purine-nucleoside phosphorylase: deoD.
- dATP <=> dADP. dATP + Pyruvate <=> dADP + Phosphoenolpyruvate (R01138, EC 2.7.1.40). Catalysed by pyruvate kinase: pykA.
- dADP <=> dAMP. ATP + dAMP <=> ADP + dADP (R01547, EC 2.7.4.3). Catalysed by adenylate kinase: adk.
- Deoxyadenosine <=> Adenine. Deoxyadenosine + Orthophosphate <=> Adenine + 2-Deoxy-D-ribose 1-phosphate (R02557, EC 2.4.2.1). Catalysed by purine-nucleoside phosphorylase: deoD.
- Hypoxanthine <=> Deoxyinosine. Deoxyinosine + Orthophosphate <=> Hypoxanthine + 2-Deoxy-D-ribose 1-phosphate (R02748, EC 2.4.2.1). Catalysed by purine-nucleoside phosphorylase: deoD.
- IMP <=> Hypoxanthine. IMP + Diphosphate <=> Hypoxanthine + 5-Phospho-alpha-D-ribose 1-diphosphate (R01132, EC 2.4.2.8). Catalysed by hypoxanthine phosphoribosyltransferase: hpt.
- Dimethylallyl diphosphate <=> tRNA containing 6-isopentenyladenosine. Dimethylallyl diphosphate + tRNA adenine <=> Diphosphate + tRNA containing 6-isopentenyladenosine (R01122, EC 2.5.1.75). Catalysed by tRNA dimethylallyltransferase: miaA (SCc_083).
- D-Fructose 1-phosphate <=> Glycerone phosphate. D-Fructose 1-phosphate <=> Glycerone phosphate + D-Glyceraldehyde (R02568, EC 4.1.2.13). Catalysed by fructose-bisphosphate aldolase, class II: fba.
- D-Fructose 1-phosphate <=> D-Fructose 1,6-bisphosphate. ATP + D-Fructose 1-phosphate <=> ADP + D-Fructose 1,6-bisphosphate (R13203, EC 2.7.1.56). Catalysed by 1-phosphofructokinase: fruK (SCc_621).
- D-Fructose <=> D-Fructose 1-phosphate. Protein N(pi)-phospho-L-histidine + D-Fructose <=> Protein histidine + D-Fructose 1-phosphate (R03232, EC 2.7.1.202). Catalysed by fructose PTS system EIIBC or EIIC component: fruA (SCc_622).
- alpha-D-Glucose 6-phosphate <=> alpha-D-Glucose. Protein N(pi)-phospho-L-histidine + D-Glucose <=> Protein histidine + alpha-D-Glucose 6-phosphate (R02738, EC 2.7.1.199). Catalysed by glucose PTS system EIICB or EIICBA component: ptsG (SCc_442).
- CDP <=> CMP. ATP + CMP <=> ADP + CDP (R00512, EC 2.7.4.25). Catalysed by CMP/dCMP kinase: cmk (SCc_514).
- dCTP <=> dUTP. dCTP + H2O <=> dUTP + Ammonia (R02325, EC 3.5.4.13). Catalysed by dCTP deaminase: dcd (SCc_536).
- dUDP <=> dUMP. ATP + dUMP <=> ADP + dUDP (R02098, EC 2.7.4.9). Catalysed by dTMP kinase: tmk.
- L-Serine <=> 5,10-Methylenetetrahydromethanopterin. L-Serine + 5,6,7,8-Tetrahydromethanopterin <=> 5,10-Methylenetetrahydromethanopterin + Glycine + H2O (R09099, EC 2.1.2.1). Catalysed by glycine hydroxymethyltransferase: glyA.
- Uroporphyrinogen I <=> Coproporphyrinogen I. Uroporphyrinogen I <=> Coproporphyrinogen I + 4 CO2 (R04972, EC 4.1.1.37). Catalysed by uroporphyrinogen decarboxylase: hemE.
- Heme <=> Heme O. Heme + H2O + trans,trans-Farnesyl diphosphate <=> Heme O + Diphosphate (R07411, EC 2.5.1.141). Catalysed by heme o synthase: cyoE (SCc_475).
- alpha-D-Ribose 1-phosphate <=> D-Ribose 5-phosphate (R01057, EC 5.4.2.2, 5.4.2.7). Catalysed by phosphoglucomutase: pgm; phosphopentomutase: deoB (SCc_283).
- Riboflavin <=> FMN. FMN + H2O <=> Riboflavin + Orthophosphate (R00548, EC 3.1.3.102). Catalysed by FMN hydrolase / 5-amino-6-(5-phospho-D-ribitylamino)uracil phosphatase: yigB.
- Thiamin diphosphate <=> Thiamin triphosphate. Thiamin diphosphate + ADP <=> Thiamin triphosphate + AMP (R11319, EC 2.7.4.3). Catalysed by adenylate kinase: adk.
- Inositol 1-phosphate <=> myo-Inositol. Inositol 1-phosphate + H2O <=> myo-Inositol + Orthophosphate (R01185, EC 3.1.3.25). Catalysed by myo-inositol-1(or 4)-monophosphatase: suhB.
- Links Ubiquinol and Ubiquinone. 2 Ubiquinol + Oxygen + 8 H+ <=> 2 Ubiquinone + 2 H2O + 8 H+ (R11335, EC 7.1.1.3). Catalysed by cytochrome o ubiquinol oxidase subunit II: cyoA (SCc_479); cytochrome o ubiquinol oxidase subunit I: cyoB (SCc_478).
- meso-2,6-Diaminoheptanedioate <=> UDP-N-acetylmuramoyl-L-alanyl-gamma-D-glutamyl-meso-2,6-diaminopimelate. ATP + UDP-N-acetylmuramoyl-L-alanyl-D-glutamate + meso-2,6-Diaminoheptanedioate <=> ADP + Orthophosphate + UDP-N-acetylmuramoyl-L-alanyl-gamma-D-glutamyl-meso-2,6-diaminopimelate (R02788, EC 6.3.2.13). Catalysed by UDP-N-acetylmuramoyl-L-alanyl-D-glutamate--2,6-diaminopimelate ligase: murE (SCc_132).
- UDP-N-acetylmuramoyl-L-alanyl-gamma-D-glutamyl-meso-2,6-diaminopimelate <=> UDP-N-acetylmuramoyl-L-alanyl-D-glutamyl-6-carboxy-L-lysyl-D-alanyl-D-alanine. ATP + UDP-N-acetylmuramoyl-L-alanyl-gamma-D-glutamyl-meso-2,6-diaminopimelate + D-Alanyl-D-alanine <=> ADP + Orthophosphate + UDP-N-acetylmuramoyl-L-alanyl-D-glutamyl-6-carboxy-L-lysyl-D-alanyl-D-alanine (R04617, EC 6.3.2.10). Catalysed by UDP-N-acetylmuramoyl-tripeptide--D-alanyl-D-alanine ligase: murF (SCc_133).
- UDP-N-acetylmuramoyl-L-alanyl-D-glutamyl-6-carboxy-L-lysyl-D-alanyl-D-alanine <=> Undecaprenyl-diphospho-N-acetylmuramoyl-L-alanyl-D-glutamyl-meso-2,6-diaminopimeloyl-D-alanyl-D-alanine. UDP-N-acetylmuramoyl-L-alanyl-D-glutamyl-6-carboxy-L-lysyl-D-alanyl-D-alanine + di-trans,poly-cis-Undecaprenyl phosphate <=> UMP + Undecaprenyl-diphospho-N-acetylmuramoyl-L-alanyl-D-glutamyl-meso-2,6-diaminopimeloyl-D-alanyl-D-alanine (R05630, EC 2.7.8.13). Catalysed by phospho-N-acetylmuramoyl-pentapeptide-transferase: mraY (SCc_134).
- Undecaprenyl-diphospho-N-acetylmuramoyl-L-alanyl-D-glutamyl-meso-2,6-diaminopimeloyl-D-alanyl-D-alanine <=> Undecaprenyl-diphospho-N-acetylmuramoyl-(N-acetylglucosamine)-L-alanyl-D-glutamyl-meso-2,6-diaminopimeloyl-D-alanyl-D-alanine. Undecaprenyl-diphospho-N-acetylmuramoyl-L-alanyl-D-glutamyl-meso-2,6-diaminopimeloyl-D-alanyl-D-alanine + UDP-N-acetyl-alpha-D-glucosamine <=> Undecaprenyl-diphospho-N-acetylmuramoyl-(N-acetylglucosamine)-L-alanyl-D-glutamyl-meso-2,6-diaminopimeloyl-D-alanyl-D-alanine + UDP (R05032, EC 2.4.1.227). Catalysed by UDP-N-acetylglucosamine--N-acetylmuramyl-(pentapeptide) pyrophosphoryl-undecaprenol N-acetylglucosamine transferase: murG (SCc_137).
- Nicotinate D-ribonucleoside <=> Nicotinate. Nicotinate D-ribonucleoside + Orthophosphate <=> Nicotinate + alpha-D-Ribose 1-phosphate + H+ (R02295, EC 2.4.2.1). Catalysed by purine-nucleoside phosphorylase: deoD.
- NAD+ <=> NADP+. ATP + NAD+ <=> ADP + NADP+ (R00104, EC 2.7.1.23). Catalysed by NAD+ kinase: ppnK (SCc_241).
- dGDP <=> dGTP. dGTP + Pyruvate <=> dGDP + Phosphoenolpyruvate (R01858, EC 2.7.1.40). Catalysed by pyruvate kinase: pykA.
- dGDP <=> dGMP. ATP + dGMP <=> ADP + dGDP (R02090, EC 2.7.4.8). Catalysed by guanylate kinase: gmk.
- dCDP <=> dCMP. ATP + dCMP <=> ADP + dCDP (R01665, EC 2.7.4.25). Catalysed by CMP/dCMP kinase: cmk.
- Indole <=> L-Tryptophan. L-Serine + Indole <=> L-Tryptophan + H2O (R00674, EC 4.2.1.20). Catalysed by tryptophan synthase alpha chain: trpA; tryptophan synthase beta chain: trpB.
- Pyridoxamine phosphate <=> Pyridoxamine. ATP + Pyridoxamine <=> ADP + Pyridoxamine phosphate (R02493, EC 2.7.1.35). Catalysed by pyridoxine kinase: pdxY.
- O-Phospho-L-serine <=> L-Cysteine. O-Phospho-L-serine + Hydrogen sulfide <=> L-Cysteine + Orthophosphate (R07274, EC 2.5.1.47). Catalysed by cysteine synthase: cysK.
- Thiamine <=> Thiamin monophosphate. ATP + Thiamine <=> ADP + Thiamin monophosphate (R02134, EC 2.7.1.89). Catalysed by thiamine kinase: thiK (SCc_444).
- 7,8-Diaminononanoate <=> 8-Amino-7-(carboxyamino)nonanoate. 7,8-Diaminononanoate + CO2 <=> 8-Amino-7-(carboxyamino)nonanoate (R12933, EC 6.3.3.3). Catalysed by dethiobiotin synthetase: bioD.
- Biotin <=> Biotinyl-5'-AMP. ATP + Biotin <=> Diphosphate + Biotinyl-5'-AMP (R01074, EC 6.3.4.15). Catalysed by BirA family transcriptional regulator, biotin operon repressor / biotin---[acetyl-CoA-carboxylase] ligase: birA (SCc_735).
- Biotinyl-5'-AMP <=> Holo-[carboxylase]. Biotinyl-5'-AMP + Apo-[carboxylase] <=> AMP + Holo-[carboxylase] (R05145, EC 6.3.4.15). Catalysed by BirA family transcriptional regulator, biotin operon repressor / biotin---[acetyl-CoA-carboxylase] ligase: birA.
- Tetrahydrobiopterin <=> 7,8-Dihydrobiopterin. Tetrahydrobiopterin + NADP+ <=> 7,8-Dihydrobiopterin + NADPH + H+ (R11765, EC 1.5.1.3). Catalysed by dihydrofolate reductase: folA.
- Propanoate <=> Propanoyl phosphate. ATP + Propanoate <=> ADP + Propanoyl phosphate (R01353, EC 2.7.2.1). Catalysed by acetate kinase: ackA.
- D-Tagatose 6-phosphate <=> D-Tagatose 1,6-bisphosphate. D-Tagatose 6-phosphate + ATP <=> D-Tagatose 1,6-bisphosphate + ADP (R03236, EC 2.7.1.11). Catalysed by 6-phosphofructokinase 1: pfkA.
- D-Tagatose 6-phosphate <=> D-Tagatose 1,6-bisphosphate. CTP + D-Tagatose 6-phosphate <=> CDP + D-Tagatose 1,6-bisphosphate (R03237, EC 2.7.1.11). Catalysed by 6-phosphofructokinase 1: pfkA.
- D-Tagatose 6-phosphate <=> D-Tagatose 1,6-bisphosphate. UTP + D-Tagatose 6-phosphate <=> UDP + D-Tagatose 1,6-bisphosphate (R03238, EC 2.7.1.11). Catalysed by 6-phosphofructokinase 1: pfkA.
- D-Tagatose 6-phosphate <=> D-Tagatose 1,6-bisphosphate. ITP + D-Tagatose 6-phosphate <=> IDP + D-Tagatose 1,6-bisphosphate (R03239, EC 2.7.1.11). Catalysed by 6-phosphofructokinase 1: pfkA.
- myo-Inositol 4-phosphate <=> myo-Inositol. myo-Inositol 4-phosphate + H2O <=> myo-Inositol + Orthophosphate (R01186, EC 3.1.3.25). Catalysed by myo-inositol-1(or 4)-monophosphatase: suhB.
- Putrescine <=> N-Acetylputrescine. Acetyl-CoA + Putrescine <=> CoA + N-Acetylputrescine (R01154, EC 2.3.1.57). Catalysed by diamine N-acetyltransferase: speG (SCc_301).
- 3'-Phosphoadenylyl sulfate <=> Adenylyl sulfate. 3'-Phosphoadenylyl sulfate + H2O <=> Adenylyl sulfate + Orthophosphate (R00508, EC 3.1.3.7). Catalysed by 3'(2'), 5'-bisphosphate nucleotidase: cysQ (SCc_094).
- sn-Glycerol 3-phosphate <=> Glycerone phosphate. sn-Glycerol 3-phosphate + NAD+ <=> Glycerone phosphate + NADH + H+ (R00842, EC 1.1.1.94). Catalysed by glycerol-3-phosphate dehydrogenase (NAD(P)+): gpsA (SCc_038).
- sn-Glycerol 3-phosphate <=> Glycerone phosphate. sn-Glycerol 3-phosphate + NADP+ <=> Glycerone phosphate + NADPH + H+ (R00844, EC 1.1.1.94). Catalysed by glycerol-3-phosphate dehydrogenase (NAD(P)+): gpsA.
- CDP-diacylglycerol <=> Phosphatidylglycerophosphate. CDP-diacylglycerol + sn-Glycerol 3-phosphate <=> CMP + Phosphatidylglycerophosphate (R01801, EC 2.7.8.5). Catalysed by CDP-diacylglycerol---glycerol-3-phosphate 3-phosphatidyltransferase: pgsA (SCc_457).
- Phosphatidylglycerophosphate <=> Phosphatidylglycerol. Phosphatidylglycerophosphate + H2O <=> Phosphatidylglycerol + Orthophosphate (R02029, EC 3.1.3.27). Catalysed by phosphatidylglycerophosphatase A: pgpA (SCc_472).
- Cardiolipin <=> Phosphatidylglycerol. 2 Phosphatidylglycerol <=> Cardiolipin + Glycerol (R07390, EC 2.7.8.-). Catalysed by cardiolipin synthase A/B: cls (SCc_338).
- D-Glucose 6-phosphate <=> D-Fructose 6-phosphate (R00771, EC 5.3.1.9). Catalysed by glucose-6-phosphate isomerase: pgi.
- Cys-Gly <=> Glycine + L-Cysteine. Cys-Gly + H2O <=> L-Cysteine + Glycine (R00899, EC 3.4.11.1). Catalysed by leucyl aminopeptidase: yrbA (SCc_750).
- R-S-Cysteinylglycine <=> S-Substituted L-cysteine. R-S-Cysteinylglycine + H2O <=> S-Substituted L-cysteine + Glycine (R04951, EC 3.4.11.1). Catalysed by leucyl aminopeptidase: yrbA.
- L-Asparagine <=> L-Aspartate. L-Asparagine + H2O <=> L-Aspartate + Ammonia (R00485, EC 3.5.1.1). Catalysed by L-asparaginase: ansA (SCc_449).
- ITP <=> IDP. ATP + IDP <=> ADP + ITP (R00722, EC 2.7.4.6). Catalysed by nucleoside-diphosphate kinase: ndk.
- ADP-ribose <=> D-Ribose 5-phosphate. ADP-ribose + H2O <=> AMP + D-Ribose 5-phosphate (R01054, EC 3.6.1.13, 3.6.1.-). Catalysed by ADP-ribose diphosphatase: nudF (SCc_600).
- (R)-S-Lactoylglutathione <=> (R)-Lactate. (R)-S-Lactoylglutathione + H2O <=> Glutathione + (R)-Lactate (R01736, EC 3.1.2.6). Catalysed by hydroxyacylglutathione hydrolase: gloB (SCc_232).
- Nicotinamide-beta-riboside <=> Nicotinamide. Nicotinamide-beta-riboside + Orthophosphate <=> Nicotinamide + alpha-D-Ribose 1-phosphate (R02294, EC 2.4.2.1). Catalysed by purine-nucleoside phosphorylase: deoD.
- Nicotinamide D-ribonucleotide <=> NAD+. ATP + Nicotinamide D-ribonucleotide <=> Diphosphate + NAD+ (R00137, EC 2.7.7.1, 2.7.7.18). Catalysed by nicotinate-nucleotide adenylyltransferase: nadD; HTH-type transcriptional regulator, transcriptional repressor of NAD biosynthesis genes: nadR.
- Nicotinamide D-ribonucleotide <=> Nicotinate D-ribonucleotide. Nicotinamide D-ribonucleotide + H2O <=> Nicotinate D-ribonucleotide + Ammonia (R02322, EC 3.5.1.42). Catalysed by nicotinamide-nucleotide amidase: ygaD (SCc_166).
- Nicotinamide-beta-riboside <=> Nicotinamide D-ribonucleotide. ATP + Nicotinamide-beta-riboside <=> ADP + Nicotinamide D-ribonucleotide (R02324, EC 2.7.1.22). Catalysed by HTH-type transcriptional regulator, transcriptional repressor of NAD biosynthesis genes: nadR.
- Deoxyuridine <=> Uracil. Deoxyuridine + Orthophosphate <=> Uracil + 2-Deoxy-D-ribose 1-phosphate (R02484, EC 2.4.2.1). Catalysed by purine-nucleoside phosphorylase: deoD.
- beta-D-Fructose 6-phosphate <=> alpha-D-Glucose 6-phosphate. alpha-D-Glucose 6-phosphate <=> beta-D-Fructose 6-phosphate (R02740, EC 5.3.1.9). Catalysed by glucose-6-phosphate isomerase: pgi.
- 2-Deoxy-D-ribose 1-phosphate <=> 2-Deoxy-D-ribose 5-phosphate (R02749, EC 5.4.2.7). Catalysed by phosphopentomutase: deoB.
- 3-Oxoacyl-[acyl-carrier protein] <=> (3R)-3-Hydroxyacyl-[acyl-carrier protein]. (3R)-3-Hydroxyacyl-[acyl-carrier protein] + NADP+ <=> 3-Oxoacyl-[acyl-carrier protein] + NADPH + H+ (R02767, EC 1.1.1.100). Catalysed by 3-oxoacyl-[acyl-carrier protein] reductase: fabG.
- (3R)-3-Hydroxyacyl-[acyl-carrier protein] <=> trans-2,3-Dehydroacyl-[acyl-carrier protein]. (3R)-3-Hydroxyacyl-[acyl-carrier protein] <=> trans-2,3-Dehydroacyl-[acyl-carrier protein] + H2O (R10208, EC 4.2.1.59). Catalysed by 3-hydroxyacyl-[acyl-carrier protein] dehydratase / trans-2-decenoyl-[acyl-carrier protein] isomerase: fabA; 3-hydroxyacyl-[acyl-carrier-protein] dehydratase: fabZ.
- UDP-N-acetylmuramoyl-L-alanine <=> UDP-N-acetylmuramoyl-L-alanyl-D-glutamate. ATP + UDP-N-acetylmuramoyl-L-alanine + D-Glutamate <=> ADP + Orthophosphate + UDP-N-acetylmuramoyl-L-alanyl-D-glutamate (R02783, EC 6.3.2.9). Catalysed by UDP-N-acetylmuramoylalanine--D-glutamate ligase: murD (SCc_135).
- UDP-N-acetylmuramoyl-L-alanyl-gamma-D-glutamyl-L-lysine <=> UDPMurNAc(oyl-L-Ala-D-gamma-Glu-L-Lys-D-Ala-D-Ala). ATP + UDP-N-acetylmuramoyl-L-alanyl-gamma-D-glutamyl-L-lysine + D-Alanyl-D-alanine <=> ADP + Orthophosphate + UDPMurNAc(oyl-L-Ala-D-gamma-Glu-L-Lys-D-Ala-D-Ala) (R04573, EC 6.3.2.10). Catalysed by UDP-N-acetylmuramoyl-tripeptide--D-alanyl-D-alanine ligase: murF.
- UDPMurNAc(oyl-L-Ala-D-gamma-Glu-L-Lys-D-Ala-D-Ala) <=> MurAc(oyl-L-Ala-D-gamma-Glu-L-Lys-D-Ala-D-Ala)-diphospho-undecaprenol. UDPMurNAc(oyl-L-Ala-D-gamma-Glu-L-Lys-D-Ala-D-Ala) + di-trans,poly-cis-Undecaprenyl phosphate <=> UMP + MurAc(oyl-L-Ala-D-gamma-Glu-L-Lys-D-Ala-D-Ala)-diphospho-undecaprenol (R05629, EC 2.7.8.13). Catalysed by phospho-N-acetylmuramoyl-pentapeptide-transferase: mraY.
- MurAc(oyl-L-Ala-D-gamma-Glu-L-Lys-D-Ala-D-Ala)-diphospho-undecaprenol <=> Undecaprenyl-diphospho-N-acetylmuramoyl-(N-acetylglucosamine)-L-alanyl-gamma-D-glutamyl-L-lysyl-D-alanyl-D-alanine. MurAc(oyl-L-Ala-D-gamma-Glu-L-Lys-D-Ala-D-Ala)-diphospho-undecaprenol + UDP-N-acetyl-alpha-D-glucosamine <=> Undecaprenyl-diphospho-N-acetylmuramoyl-(N-acetylglucosamine)-L-alanyl-gamma-D-glutamyl-L-lysyl-D-alanyl-D-alanine + UDP (R05662, EC 2.4.1.227). Catalysed by UDP-N-acetylglucosamine--N-acetylmuramyl-(pentapeptide) pyrophosphoryl-undecaprenol N-acetylglucosamine transferase: murG.
- Pantetheine <=> Pantetheine 4'-phosphate. ATP + Pantetheine <=> ADP + Pantetheine 4'-phosphate (R02971, EC 2.7.1.33). Catalysed by type I pantothenate kinase: coaA.
- UDP-N-acetylmuramoyl-L-alanine <=> UDP-N-acetylmuramate. ATP + UDP-N-acetylmuramate + L-Alanine <=> ADP + Orthophosphate + UDP-N-acetylmuramoyl-L-alanine (R03193, EC 6.3.2.8). Catalysed by UDP-N-acetylmuramate--alanine ligase: murC (SCc_138).
- Carbamate <=> Carbamoyl phosphate. ATP + Carbamate <=> ADP + Carbamoyl phosphate (R01395, EC 6.3.5.5). Catalysed by carbamoyl-phosphate synthase large subunit: carB; carbamoyl-phosphate synthase small subunit: carA.
- L-Selenocysteine <=> L-Alanine + Hydrogen selenide. L-Selenocysteine + Reduced acceptor <=> Hydrogen selenide + L-Alanine + Acceptor (R03599, EC 4.4.1.16). Catalysed by cysteine desulfurase / selenocysteine lyase: sufS (SCc_391).
- Glutaminyl-tRNA <=> L-Glutamine. ATP + L-Glutamine + tRNA(Gln) <=> AMP + Diphosphate + Glutaminyl-tRNA (R03652, EC 6.1.1.18). Catalysed by glutaminyl-tRNA synthetase: glnS (SCc_269).
- L-Selenomethionine <=> Selenomethionyl-tRNA(Met). ATP + L-Selenomethionine + tRNA(Met) <=> AMP + Diphosphate + Selenomethionyl-tRNA(Met) (R04773, EC 6.1.1.10). Catalysed by methionyl-tRNA synthetase: metG (SCc_537).
- Reduced riboflavin <=> Riboflavin. Reduced riboflavin + NADP+ <=> Riboflavin + NADPH + H+ (R05707, EC 1.5.1.41). Catalysed by NAD(P)H-flavin reductase: fre.
- Reduced riboflavin <=> Riboflavin. Reduced riboflavin + NAD+ <=> Riboflavin + NADH + H+ (R09750, EC 1.5.1.41). Catalysed by NAD(P)H-flavin reductase: fre.
- (S)-2-Aminobutanoate <=> gamma-L-Glutamyl-L-2-aminobutyrate. ATP + L-Glutamate + (S)-2-Aminobutanoate <=> ADP + Orthophosphate + gamma-L-Glutamyl-L-2-aminobutyrate (R10993, EC 6.3.2.2). Catalysed by glutamate---cysteine ligase: gshA.
- gamma-L-Glutamyl-L-2-aminobutyrate <=> Ophthalmate. ATP + gamma-L-Glutamyl-L-2-aminobutyrate + Glycine <=> ADP + Orthophosphate + Ophthalmate (R10994, EC 6.3.2.3). Catalysed by glutathione synthase: gshB.
- H. pylori KDO2-lipid IVA <=> Stearoyl-KDO2-lipid IVA. Octadecanoyl-[acyl-carrier protein] + H. pylori KDO2-lipid IVA <=> Stearoyl-KDO2-lipid IVA + Acyl-carrier protein (R12193, EC 2.3.1.-). Catalysed by Kdo2-lipid IVA lauroyltransferase/acyltransferase: lpxL.
- Acyl-[acyl-carrier protein] <=> Acyl phosphate. Acyl-[acyl-carrier protein] + Orthophosphate <=> Acyl phosphate + Acyl-carrier protein (R12240, EC 2.3.1.274). Catalysed by phosphate acyltransferase: plsX (SCc_432).
- Acyl-[acyl-carrier protein] + Malonyl-[acyl-carrier protein] <=> 3-Oxoacyl-[acyl-carrier protein] + CO2 + Acyl-carrier protein (R02768, EC 2.3.1.179, 2.3.1.41). Catalysed by 3-oxoacyl-[acyl-carrier-protein] synthase I: fabB; 3-oxoacyl-[acyl-carrier-protein] synthase II: fabF.

## Other genes on the map
- atpB (SCc_001): ATP synthase A chain [K02108]
- atpF (SCc_003): ATP synthase B chain [K02109]
- atpE (SCc_002): ATP synthase C chain [K02110]
- atpA (SCc_005): ATP synthase a chain [K02111; EC 7.1.2.2, 7.2.2.1]
- atpD (SCc_007): ATP synthase b chain [K02112; EC 7.1.2.2, 7.2.2.1]
- atpH (SCc_004): ATP synthase d chain [K02113]
- atpC (SCc_008): ATP synthase e chain [K02114]
- atpG (SCc_006): ATP synthase g chain [K02115]
- cyoC (SCc_477): cytochrome o ubiquinol oxidase subunit III [K02299]
- cyoD (SCc_476): cytochrome o ubiquinol oxidase operon protein [K02300]
- rfaC (SCc_045): ADP-heptose:LPS heptosyl transferase I [K02841; EC 2.4.99.23]
- rfaF (SCc_044): ADP-heptose:LPS heptosyltransferase II [K02843; EC 2.4.99.24]
- rfaG (SCc_101): UDP-glucose:(heptosyl)LPS alpha-1,3-glucosyltransferase [K02844; EC 2.4.1.-]
- ftsI (SCc_131): transpeptidase involved in septal peptidoglycan synthesis (penicillin-binding protein 3) [K03587; EC 3.4.16.4]
- ndh (SCc_445): FAD-dependent pyridine nucleotide-disulfide oxidoreductase [K03885; EC 1.6.5.9]
- mrcA (SCc_634): penicillin-binding protein 1A [K05366; EC 2.4.99.28, 3.4.16.4]
- mrdA (SCc_256): penicillin-binding protein 2 [K05515; EC 3.4.16.4]

## Modules complete in this genome
- Cysteine biosynthesis, serine => cysteine (M00021)
- Riboflavin biosynthesis, plants and bacteria, GTP => riboflavin/FMN/FAD (M00125)
- Adenine ribonucleotide biosynthesis, IMP => ADP,ATP (M00049)
- Guanine ribonucleotide biosynthesis, IMP => GDP,GTP (M00050)
- Pyrimidine ribonucleotide biosynthesis, UMP => UDP/UTP,CDP/CTP (M00052)
- Deoxyribonucleotide biosynthesis, ADP/GDP/CDP/UDP => dATP/dGTP/dCTP/dUTP (M00053)
- ADP-LDmanHep biosynthesis, sedoheptulose-7P => ADP-LDmanHep (M00064)
- Glycolysis, core module involving three-carbon compounds (M00002)
- Pentose phosphate pathway (Pentose phosphate cycle) (M00004)
- PRPP biosynthesis, ribose-5P => PRPP (M00005)
- Pentose phosphate pathway, oxidative phase, glucose-6P => ribulose-5P (M00006)
- Glutathione biosynthesis, glutamate => glutathione (M00118)
- Pentose phosphate pathway, non-oxidative phase, fructose-6P => ribose-5P (M00007)
- Assimilatory sulfate reduction, sulfate => H2S (M00176)
- Cytochrome o ubiquinol oxidase (M00417)
- F-type ATPase, prokaryotes and chloroplasts (M00157)
- Phosphate acetyltransferase-acetate kinase pathway, acetyl-CoA => acetate (M00579)
- Fatty acid biosynthesis, initiation (M00082)
- Fatty acid biosynthesis, elongation (M00083)
- Pyruvate oxidation, pyruvate => acetyl-CoA (M00307)
- Phosphatidylethanolamine (PE) biosynthesis, PA => PS => PE (M00093)
- Lipoic acid biosynthesis, plants and bacteria, octanoyl-ACP => dihydrolipoyl-E2/H (M00881)
- Pyrimidine deoxyribonucleotide biosynthesis, UDP => dTTP (M00938)
- UDP-GlcNAc biosynthesis, prokaryotes, Fru-6P => UDP-GlcNAc (M00909)
- UDP-MurNAc biosynthesis, Fru-6P => UDP-MurNAc (M00995)
- UDP-GlcA/GalA biosynthesis, UDP-Glc => UDP-GlcA => UDP-GalA (M00999)
